# Biosynthesis of nucleotide sugars - Acidithiobacillus sp. YTS05
KEGG pathway aciy01250
Organism: Acidithiobacillus sp. YTS05 (Prokaryotes > Bacteria > other Pseudomonadota > Acidithiobacillus)
Projected from a reference pathway through KEGG orthologs, so not all of it need apply to this organism.
Class: Pathway map

[UDP-MurNAc biosynthesis, Fru-6P => UDP-MurNAc (module M00995, complete in this genome)]
Step 1: D-Fructose 6-phosphate => D-Glucosamine 6-phosphate. L-Glutamine + D-Fructose 6-phosphate <=> L-Glutamate + D-Glucosamine 6-phosphate (R00768, EC 2.6.1.16). Catalysed by glutamine---fructose-6-phosphate transaminase (isomerizing): glmS (MQE22_00290).
Step 2: D-Glucosamine 6-phosphate => alpha-D-Glucosamine 1-phosphate. alpha-D-Glucosamine 1-phosphate <=> D-Glucosamine 6-phosphate (R02060, EC 5.4.2.10). Catalysed by phosphoglucosamine mutase: glmM (MQE22_10945).
Step 3: alpha-D-Glucosamine 1-phosphate => N-Acetyl-alpha-D-glucosamine 1-phosphate. Acetyl-CoA + alpha-D-Glucosamine 1-phosphate <=> CoA + N-Acetyl-alpha-D-glucosamine 1-phosphate (R05332, EC 2.3.1.157). Catalysed by bifunctional UDP-N-acetylglucosamine pyrophosphorylase / glucosamine-1-phosphate N-acetyltransferase: glmU (MQE22_00285).
Step 4: N-Acetyl-alpha-D-glucosamine 1-phosphate => UDP-N-acetyl-alpha-D-glucosamine. UTP + N-Acetyl-alpha-D-glucosamine 1-phosphate <=> Diphosphate + UDP-N-acetyl-alpha-D-glucosamine (R00416, EC 2.7.7.23). Catalysed by bifunctional UDP-N-acetylglucosamine pyrophosphorylase / glucosamine-1-phosphate N-acetyltransferase: glmU.
Step 5: UDP-N-acetyl-alpha-D-glucosamine => UDP-N-acetyl-3-(1-carboxyvinyl)-D-glucosamine. Phosphoenolpyruvate + UDP-N-acetyl-alpha-D-glucosamine <=> UDP-N-acetyl-3-(1-carboxyvinyl)-D-glucosamine + Orthophosphate (R00660, EC 2.5.1.7). Catalysed by UDP-N-acetylglucosamine 1-carboxyvinyltransferase: murA (MQE22_02245).
Step 6: UDP-N-acetyl-3-(1-carboxyvinyl)-D-glucosamine => UDP-N-acetylmuramate. UDP-N-acetylmuramate + NAD+ <=> UDP-N-acetyl-3-(1-carboxyvinyl)-D-glucosamine + NADH + H+ (R03191, EC 1.3.1.98). Catalysed by UDP-N-acetylmuramate dehydrogenase: murB (MQE22_11515). Alternatively: UDP-N-acetylmuramate + NADP+ <=> UDP-N-acetyl-3-(1-carboxyvinyl)-D-glucosamine + NADPH + H+ (R03192, EC 1.3.1.98). Catalysed by UDP-N-acetylmuramate dehydrogenase: murB.

[CMP-KDO biosynthesis, ribulose-5P => CMP-KDO (module M00063, complete in this genome)]
Step 1: D-Ribulose 5-phosphate => D-Arabinose 5-phosphate. D-Arabinose 5-phosphate <=> D-Ribulose 5-phosphate (R01530, EC 5.3.1.13). Catalysed by arabinose-5-phosphate isomerase: MQE22_02295.
Step 2: D-Arabinose 5-phosphate => 3-Deoxy-D-manno-octulosonate 8-phosphate. 3-Deoxy-D-manno-octulosonate 8-phosphate + Orthophosphate <=> Phosphoenolpyruvate + D-Arabinose 5-phosphate + H2O (R03254, EC 2.5.1.55). Catalysed by 2-dehydro-3-deoxyphosphooctonate aldolase (KDO 8-P synthase): kdsA (MQE22_04765).
Step 3: 3-Deoxy-D-manno-octulosonate 8-phosphate => 3-Deoxy-D-manno-octulosonate. 3-Deoxy-D-manno-octulosonate 8-phosphate + H2O <=> 3-Deoxy-D-manno-octulosonate + Orthophosphate (R03350, EC 3.1.3.45). Catalysed by 3-deoxy-D-manno-octulosonate 8-phosphate phosphatase (KDO 8-P phosphatase): MQE22_02300.
Step 4: 3-Deoxy-D-manno-octulosonate => CMP-3-deoxy-D-manno-octulosonate. CTP + 3-Deoxy-D-manno-octulosonate <=> Diphosphate + CMP-3-deoxy-D-manno-octulosonate (R03351, EC 2.7.7.38). Catalysed by 3-deoxy-manno-octulosonate cytidylyltransferase (CMP-KDO synthetase): kdsB (MQE22_01170).

[dTDP-L-Rha biosynthesis, Glc-1P => dTDP-L-Rha (module M00793, complete in this genome)]
Step 1: D-Glucose 1-phosphate => dTDP-glucose. dTTP + D-Glucose 1-phosphate <=> Diphosphate + dTDP-glucose (R02328, EC 2.7.7.24). Catalysed by glucose-1-phosphate thymidylyltransferase: rfbA (MQE22_10750).
Step 2: dTDP-glucose => dTDP-4-oxo-6-deoxy-D-glucose. dTDP-glucose <=> dTDP-4-oxo-6-deoxy-D-glucose + H2O (R06513, EC 4.2.1.46). Catalysed by dTDP-glucose 4,6-dehydratase: rfbB (MQE22_10735).
Step 3: dTDP-4-oxo-6-deoxy-D-glucose <=> dTDP-4-dehydro-beta-L-rhamnose (R06514, EC 5.1.3.13). Catalysed by dTDP-4-dehydrorhamnose 3,5-epimerase: rfbC (MQE22_10745).
Step 4: dTDP-4-dehydro-beta-L-rhamnose => dTDP-L-rhamnose. dTDP-L-rhamnose + NADP+ <=> dTDP-4-dehydro-beta-L-rhamnose + NADPH + H+ (R02777, EC 1.1.1.133). Catalysed by dTDP-4-dehydrorhamnose reductase: rfbD (MQE22_10740).

[GDP-Man biosynthesis, Fru-6P => GDP-Man (module M01000, complete in this genome)]
Step 1: D-Fructose 6-phosphate <=> D-Mannose 6-phosphate. D-Mannose 6-phosphate <=> D-Fructose 6-phosphate (R00772, EC 5.3.1.8). Catalysed by mannose-1-phosphate guanylyltransferase / mannose-6-phosphate isomerase: MQE22_03430.
Step 2: D-Mannose 6-phosphate <=> D-Mannose 1-phosphate (R01818, EC 5.4.2.8). Catalysed by phosphomannomutase: MQE22_04430.
Step 3: D-Mannose 1-phosphate => GDP-mannose. GTP + D-Mannose 1-phosphate <=> Diphosphate + GDP-mannose (R00885, EC 2.7.7.13). Catalysed by mannose-1-phosphate guanylyltransferase / mannose-6-phosphate isomerase: MQE22_03430.

[GDP-6-deoxy-Tal biosynthesis, GDP-Man => GDP-6-deoxy-Tal (module M01019, complete in this genome)]
Step 1: GDP-mannose => GDP-4-dehydro-6-deoxy-D-mannose. GDP-mannose <=> GDP-4-dehydro-6-deoxy-D-mannose + H2O (R00888, EC 4.2.1.47). Catalysed by GDPmannose 4,6-dehydratase: gmd (MQE22_01430), gmd (MQE22_03455), gmd (MQE22_08050).
Step 2: GDP-4-dehydro-6-deoxy-D-mannose => GDP-6-deoxy-D-talose. GDP-6-deoxy-D-talose + NAD+ <=> GDP-4-dehydro-6-deoxy-D-mannose + NADH + H+ (R03396, EC 1.1.1.135). Catalysed by GDP-6-deoxy-D-talose 4-dehydrogenase: MQE22_01435, MQE22_03460, MQE22_08055. Alternatively: GDP-6-deoxy-D-talose + NADP+ <=> GDP-4-dehydro-6-deoxy-D-mannose + NADPH + H+ (R03398, EC 1.1.1.135). Catalysed by GDP-6-deoxy-D-talose 4-dehydrogenase: MQE22_01435, MQE22_03460, MQE22_08055.

[UDP-GlcA/GalA biosynthesis, UDP-Glc => UDP-GlcA => UDP-GalA (module M00999, complete in this genome)]
Step 1: UDP-glucose => UDP-glucuronate. UDP-glucose + H2O + 2 NAD+ <=> UDP-glucuronate + 2 NADH + 2 H+ (R00286, EC 1.1.1.22). Catalysed by UDPglucose 6-dehydrogenase: MQE22_06180.
Step 2: UDP-glucuronate <=> UDP-D-galacturonate (R01385, EC 5.1.3.6). Catalysed by UDP-glucuronate 4-epimerase: MQE22_06695.

[ADP-LDmanHep biosynthesis, sedoheptulose-7P => ADP-LDmanHep (module M00064, partly present)]
Step 1: Sedoheptulose 7-phosphate => D-glycero-beta-D-manno-Heptose 7-phosphate. Reaction R05645. No gene is listed for this step.
Step 2: D-glycero-beta-D-manno-Heptose 7-phosphate => D-glycero-beta-D-manno-Heptose 1,7-bisphosphate. ATP + D-glycero-beta-D-manno-Heptose 7-phosphate <=> ADP + D-glycero-beta-D-manno-Heptose 1,7-bisphosphate (R05646, EC 2.7.1.167). Catalysed by D-glycero-beta-D-manno-heptose-7-phosphate kinase: rfaE1 (MQE22_06185).
Step 3: D-glycero-beta-D-manno-Heptose 1,7-bisphosphate => D-glycero-beta-D-manno-Heptose 1-phosphate. D-glycero-beta-D-manno-Heptose 1,7-bisphosphate + H2O <=> D-glycero-beta-D-manno-Heptose 1-phosphate + Orthophosphate (R05647, EC 3.1.3.82). Catalysed by D-glycero-D-manno-heptose 1,7-bisphosphate phosphatase: gmhB (MQE22_02555).
Step 4: D-glycero-beta-D-manno-Heptose 1-phosphate => ADP-D-glycero-beta-D-manno-heptose. Reaction R05644. No gene is listed for this step.
Step 5: ADP-D-glycero-beta-D-manno-heptose <=> ADP-L-glycero-beta-D-manno-heptose (R05176, EC 5.1.3.20). Catalysed by ADP-L-glycero-D-manno-heptose 6-epimerase: rfaD (MQE22_06690).

[UDP-MurNAc biosynthesis, anhMurNAc => UDP-MurNAc (module M00996, partly present)]
Step 1: 1,6-Anhydro-N-acetyl-beta-muramate => N-Acetylmuramic acid 6-phosphate. ATP + 1,6-Anhydro-N-acetyl-beta-muramate + H2O <=> ADP + N-Acetylmuramic acid 6-phosphate (R12755, EC 2.7.1.170). Catalysed by anhydro-N-acetylmuramic acid kinase: MQE22_12360.
Step 2: N-Acetylmuramic acid 6-phosphate => N-Acetylmuramate. N-Acetylmuramic acid 6-phosphate + H2O <=> N-Acetylmuramate + Orthophosphate (R11785, EC 3.1.3.105). Catalysed by N-acetyl-D-muramate 6-phosphate phosphatase: MQE22_06750.
Step 3: N-Acetylmuramate => N-Acetylmuramic acid alpha-1-phosphate. Reaction R11024. No gene is listed for this step.
Step 4: N-Acetylmuramic acid alpha-1-phosphate => UDP-N-acetylmuramate. N-Acetylmuramic acid alpha-1-phosphate + UTP <=> UDP-N-acetylmuramate + Diphosphate (R11025, EC 2.7.7.99). Catalysed by N-acetyl-alpha-D-muramate 1-phosphate uridylyltransferase: MQE22_02280.

[UDP-Glc biosynthesis, Glc => UDP-Glc (module M00549, partly present)]
Step 1: alpha-D-Glucose => alpha-D-Glucose 6-phosphate. Reaction R01786 or R02189. No gene is listed for this step.
Step 2: alpha-D-Glucose 6-phosphate => D-Glucose 1-phosphate. D-Glucose 1-phosphate <=> alpha-D-Glucose 6-phosphate (R00959, EC 5.4.2.2). Catalysed by phosphoglucomutase: MQE22_01660.
Step 3: D-Glucose 1-phosphate => UDP-glucose. UTP + D-Glucose 1-phosphate <=> Diphosphate + UDP-glucose (R00289, EC 2.7.7.9). Catalysed by UTP--glucose-1-phosphate uridylyltransferase: galU (MQE22_09910).

[Further reactions]
CDP-4-dehydro-6-deoxy-D-glucose => CDP-4-dehydro-3,6-dideoxy-D-glucose. CDP-4-dehydro-3,6-dideoxy-D-glucose + NAD+ + H2O <=> CDP-4-dehydro-6-deoxy-D-glucose + NADH + H+ (R03391, EC 1.17.1.1). Catalysed by CDP-4-dehydro-6-deoxyglucose reductase, E3: MQE22_00415, MQE22_05515, MQE22_10025, MQE22_11245.
CDP-4-dehydro-6-deoxy-D-glucose => CDP-4-dehydro-3,6-dideoxy-D-glucose. CDP-4-dehydro-3,6-dideoxy-D-glucose + NADP+ + H2O <=> CDP-4-dehydro-6-deoxy-D-glucose + NADPH + H+ (R03392, EC 1.17.1.1). Catalysed by CDP-4-dehydro-6-deoxyglucose reductase, E3: MQE22_00415, MQE22_05515, MQE22_10025, MQE22_11245.
D-glycero-alpha-D-manno-Heptose 1,7-bisphosphate => D-glycero-alpha-D-manno-Heptose 1-phosphate. D-glycero-alpha-D-manno-Heptose 1,7-bisphosphate + H2O <=> D-glycero-alpha-D-manno-Heptose 1-phosphate + Orthophosphate (R09771, EC 3.1.3.83). Catalysed by D-glycero-D-manno-heptose 1,7-bisphosphate phosphatase: gmhB.
GDP-4-dehydro-6-deoxy-D-mannose => GDP-L-fucose. GDP-L-fucose + NADP+ <=> GDP-4-dehydro-6-deoxy-D-mannose + NADPH + H+ (R05692, EC 1.1.1.271). Catalysed by GDP-L-fucose synthase: MQE22_01425.
UDP-glucose <=> UDP-alpha-D-galactose (R00291, EC 5.1.3.2). Catalysed by UDP-glucose 4-epimerase: MQE22_01315, galE (MQE22_07990).
D-Glucose 1-phosphate => ADP-glucose. ATP + D-Glucose 1-phosphate <=> Diphosphate + ADP-glucose (R00948, EC 2.7.7.27). Catalysed by glucose-1-phosphate adenylyltransferase: glgC (MQE22_01535).
alpha-D-Glucose 6-phosphate <=> D-Fructose 6-phosphate (R13199, EC 5.3.1.9). Catalysed by glucose-6-phosphate isomerase: pgi (MQE22_00970).
UDP-glucose => UDP-6-sulfoquinovose. UDP-glucose + Sulfite <=> UDP-6-sulfoquinovose + H2O (R05775, EC 3.13.1.1). Catalysed by UDP-sulfoquinovose synthase: MQE22_05805.

[Modules complete in this genome]
CMP-KDO biosynthesis, ribulose-5P => CMP-KDO (M00063)
dTDP-L-Rha biosynthesis, Glc-1P => dTDP-L-Rha (M00793)
UDP-GlcNAc biosynthesis, prokaryotes, Fru-6P => UDP-GlcNAc (M00909)
UDP-MurNAc biosynthesis, Fru-6P => UDP-MurNAc (M00995)
GDP-L-Fuc biosynthesis, GDP-Man => GDP-L-Fuc (M01016)
UDP-GlcA/GalA biosynthesis, UDP-Glc => UDP-GlcA => UDP-GalA (M00999)
GDP-Man biosynthesis, Fru-6P => GDP-Man (M01000)
GDP-6-deoxy-Tal biosynthesis, GDP-Man => GDP-6-deoxy-Tal (M01019)
